Cardiolipin Biosynthesis CL(a-13:0/15:0/i-15:0/18:2(9Z,11Z)) (SMP0678911)

Organism: Rattus norvegicus
Category: Metabolite Pathway / Metabolic
Propagated by homology from SMP0232180

Summary:
Cardiolipin (CL) is an important component of the inner mitochondrial membrane where it constitutes about 20% of the total lipid composition. It is essential for the optimal function of numerous enzymes that are involved in mitochondrial energy metabolism (Wikipedia). Cardiolipin biosynthesis occurs mainly in the mitochondria, but there also exists an alternative synthesis route for CDP-diacylglycerol that takes place in the endoplasmic reticulum. This second route may supplement this pathway. All membrane-localized enzymes are coloured dark green in the image. First, dihydroxyacetone phosphate (or glycerone phosphate) from glycolysis is used by the cytosolic enzyme glycerol-3-phosphate dehydrogenase [NAD(+)] to synthesize sn-glycerol 3-phosphate. Second, the mitochondrial outer membrane enzyme glycerol-3-phosphate acyltransferase esterifies an acyl-group to the sn-1 position of sn-glycerol 3-phosphate to form 1-acyl-sn-glycerol 3-phosphate (lysophosphatidic acid or LPA). Third, the enzyme 1-acyl-sn-glycerol-3-phosphate acyltransferase converts LPA into phosphatidic acid (PA or 1,2-diacyl-sn-glycerol 3-phosphate) by esterifying an acyl-group to the sn-2 position of the glycerol backbone. PA is then transferred to the inner mitochondrial membrane to continue cardiolipin synthesis. Fourth, magnesium-dependent phosphatidate cytidylyltransferase catalyzes the conversion of PA into CDP-diacylglycerol. Fifth, CDP-diacylglycerol--glycerol-3-phosphate 3-phosphatidyltransferase synthesizes phosphatidylglycerophosphate (PGP). Sixth, phosphatidylglycerophosphatase and protein-tyrosine phosphatase dephosphorylates PGP to form phosphatidylglycerol (PG). Last, cardiolipin synthase catalyzes the synthesis of cardiolipin by transferring a phosphatidyl group from a second CDP-diacylglycerol to PG. It requires a divalent metal cation cofactor.

References:
PMID 15057822, PMID 22673903, PMID 15489334, PMID 15632090